One subsystem of filtered-Reactions.tbl (DriesClose/Validation-PaRMMoSaHN), a genome-scale metabolic model of an organism or community that the file does not name: 10 reactions and 5 genes.

- 3 H2O + GTP → PPi + 3 H+ + Formate + 2,5-Diamino-6-(5'-phosphoribosylamino)-4-pyrimidineone in the cytosol. GTP 7,8-8,9-dihydrolase (diphosphate-forming) (EC 3.5.4.25), encoded by EGBHEG_19800. KEGG R00425; MetaNetX MNXR100455.
- H2O + H+ + 2,5-Diamino-6-(5'-phosphoribosylamino)-4-pyrimidineone → NH3 + 5-Amino-6--5-phosphoribosylaminouracil in the cytosol. 2,5-Diamino-6-hydroxy-4-(5-phosphoribosylamino)-pyrimidine 2-aminohydrolase (EC 3.5.4.26), encoded by EGBHEG_19790. KEGG R03459; MetaNetX MNXR97435.
- NADP + 5-Amino-6--5-phosphoribitylaminouracil ⇌ H+ + NADPH + 5-Amino-6--5-phosphoribosylaminouracil in the cytosol. 5-amino-6-(5-phosphoribitylamino)uracil:NADP+ 1'-oxidoreductase (EC 1.1.1.193), encoded by EGBHEG_19790. KEGG R03458; MetaNetX MNXR95898.
- D-Ribulose5-phosphate → H+ + Formate + 3-4-dihydroxy-2-butanone4-phosphate in the cytosol. D-ribulose 5-phosphate formate-lyase (L-3,4-dihydroxybutan-2-one 4-phosphate-forming) (EC 4.1.99.12), encoded by EGBHEG_19800. KEGG R07281; MetaNetX MNXR97178.
- 4--1-D-Ribitylamino-5-aminouracil + 3-4-dihydroxy-2-butanone4-phosphate ⇌ 2 H2O + Phosphate + H+ + 6-7-Dimethyl-8--1-D-ribityllumazine in the cytosol. 5-amino-6-(D-ribitylamino)uracil butanedionetransferase (EC 2.5.1.78), encoded by EGBHEG_19805. KEGG R04457; MetaNetX MNXR97501.
- H+ + 2 6-7-Dimethyl-8--1-D-ribityllumazine → Riboflavin + 4--1-D-Ribitylamino-5-aminouracil in the cytosol. 6,7-Dimethyl-8-(1-D-ribityl)lumazine:6,7-dimethyl-8-(1-D-ribityl)lumazine 2,3-butanediyltransferase (EC 2.5.1.9), encoded by EGBHEG_19795. KEGG R00066; MetaNetX MNXR103430.
- Riboflavin + ATP → H+ + ADP + FMN in the cytosol. ATP:riboflavin 5'-phosphotransferase (EC 2.7.1.26), encoded by EGBHEG_19700. KEGG R00549; MetaNetX MNXR103429.
- ATP + FMN ⇌ PPi + FAD in the cytosol. ATP:FMN adenylyltransferase (EC 2.7.7.2), encoded by EGBHEG_19700. KEGG R00161; MetaNetX MNXR95501.
- H2O + H+ + 2,5-diamino-6-ribitylamino-4(3H)-pyrimidinone 5'-phosphate → NH3 + 5-Amino-6--5-phosphoribitylaminouracil in the cytosol. 2,5-diamino-6-ribitylamino-4(3H)-pyrimidinone 5'-phosphate deaminase (EC 3.5.4.26), encoded by EGBHEG_19790. KEGG R09377; MetaNetX MNXR112805.
- H2O + 5-Amino-6--5-phosphoribitylaminouracil → Phosphate + 4--1-D-Ribitylamino-5-aminouracil in the cytosol. pyrimidine phosphatase (EC 3.1.3.104), no gene assigned. KEGG R07280; MetaNetX MNXR96145.

Subsystem: flavin biosynthesis I (bacteria and plants)